L-arginine biosynthesis II (acetyl cycle) in an organism or community that the file does not name
Subsystem of protein (wtscott31/megasphaera-mjr8396c-gem), a genome-scale metabolic model of an organism or community that the file does not name. It holds 10 reactions and 9 genes.

1. hydrogen-carbonate:L-glutamine amido-ligase (ADP-forming, carbamate-phosphorylating) (rxn00414_c0), EC 6.3.5.5
   H2O + 2 ATP + L-Glutamine + H2CO3 => Phosphate + 2 H+ + 2 ADP + L-Glutamate + Carbamoylphosphate  (cytosol)
   Genes: WP_003808613.1 and WP_038444281.1

2. Acetyl-CoA:L-glutamate N-acetyltransferase (rxn00192_c0), EC 2.3.1.1
   L-Glutamate + Acetyl-CoA => H+ + CoA + N-Acetyl-L-glutamate  (cytosol)
   Genes: WP_035010903.1 or WP_038444554.1

3. ATP:N-acetyl-L-glutamate 5-phosphotransferase (rxn01917_c0), EC 2.7.2.8
   ATP + N-Acetyl-L-glutamate <=> ADP + n-acetylglutamyl-phosphate  (cytosol)
   Genes: WP_038444552.1

4. N-acetyl-L-glutamate-5-semialdehyde:NADP+ 5-oxidoreductase (phosphrylating) (rxn02465_c0), EC 1.2.1.38
   Phosphate + NADP + 2-Acetamido-5-oxopentanoate <=> H+ + NADPH + n-acetylglutamyl-phosphate  (cytosol)
   Genes: WP_026645968.1

5. N2-Acetyl-L-ornithine:L-glutamate N-acetyltransferase (rxn01636_c0), EC 2.3.1.35
   L-Glutamate + N-Acetylornithine => N-Acetyl-L-glutamate + Ornithine  (cytosol)
   Genes: WP_038444554.1

6. Carbamoyl-phosphate:L-ornithine carbamoyltransferase (rxn01019_c0), EC 2.1.3.3
   Carbamoylphosphate + Ornithine => Phosphate + H+ + Citrulline  (cytosol)
   Genes: WP_011743279.1

7. L-Citrulline:L-aspartate ligase (AMP-forming) (rxn01434_c0), EC 6.3.4.5
   ATP + L-Aspartate + Citrulline => PPi + 2 H+ + AMP + L-Argininosuccinate  (cytosol)
   Genes: WP_011743278.1

8. 2-(Nomega-L-arginino)succinate arginine-lyase (fumarate-forming) (rxn00802_c0), EC 4.3.2.1
   L-Argininosuccinate <=> Fumarate + L-Arginine  (cytosol)
   Genes: WP_035010903.1

9. N2-Acetyl-L-ornithine:2-oxoglutarate aminotransferase (rxn01637_c0), EC 2.6.1.11
   2-Oxoglutarate + N-Acetylornithine <=> L-Glutamate + 2-Acetamido-5-oxopentanoate  (cytosol)
   Genes: WP_033499814.1

10. rxn07456 (rxn07456_c0), EC 6.3.5.5
   2 ATP + NH3 + H2CO3 => Phosphate + 2 H+ + 2 ADP + Carbamoylphosphate  (cytosol)
   Genes: WP_003808613.1 and WP_038444281.1

Genes: WP_035010903.1, WP_038444554.1, WP_003808613.1, WP_038444281.1, WP_011743279.1, WP_011743278.1, WP_033499814.1, WP_038444552.1, WP_026645968.1